AGORA2 Helicobacter pylori Hp H 30, a genome-scale metabolic model of Helicobacter pylori Hp H 30: subsystems with one or two reactions
Reactions are grouped by the subsystem they have in other AGORA2 strains.

Ascorbate and aldarate metabolism
1. 2-Dehydro-3-deoxy-L-arabinonate hydro-lyase, EC 4.2.1.43
   2-Dehydro-3-deoxy-L-pentonate → 2,5-Dioxopentanoate + Water  (cytoplasm)
   Genes: WP_000659860.1 or AYS27_RS00610
2. L-Gulono-1,4-lactone lactonohydrolase
   L-gulono-1,4-lactone + Water ⇌ L-gulonate + proton  (cytoplasm)
   Genes: WP_000174024.1

Benzoate degradation
1. 4-oxalocrotonate tautomerase, EC 5.3.2.6
   2-Hydroxymuconate ⇌ 4-Oxalocrotonate  (cytoplasm)
   Genes: AYS27_RS05380

Butanoate metabolism
1. 2-hydroxyglutarate dehydrogenase, EC 1.1.99.2
   2-Oxoglutarate + proton + Nicotinamide adenine dinucleotide - reduced ⇌ 2-hydroxyglutarate + Nicotinamide adenine dinucleotide  (cytoplasm)
   Genes: AYS27_RS00865 or WP_000285060.1

Zeatin biosynthesis
1. 2-Isopentenyl-diphosphate:ATP delta2-isopentenyltransferase
   ATP + Dimethylallyl diphosphate + proton ⇌ Isopentenyladenosine-5-triphosphate + Diphosphate  (cytoplasm)
   Genes: AYS27_RS06390 or WP_000636038.1
2. 2-Isopentenyl-diphosphate:ADP delta2-isopentenyltransferase
   ADP + Dimethylallyl diphosphate + proton ⇌ Isopnetenyladenosine-5-diphosphate + Diphosphate  (cytoplasm)
   Genes: AYS27_RS06390 or WP_000636038.1

Carbon fixation pathways in prokaryotes
1. 3-Hydroxypropionyl-CoA hydro-lyase
   3-hydroxypropanoyl-CoA(4-) ⇌ Water + acryloyl-CoA(4-)  (cytoplasm)
   Genes: WP_001124029.1 or AYS27_RS02620

Aminobenzoate degradation
1. 4 hydroxybenzoate carboxy lyase phenol forming
   4-hydroxybenzoate + proton ⇌ Carbon dioxide + Phenol  (cytoplasm)
   Genes: WP_000226173.1
2. Acylamide aminohydrolase, EC 3.5.1.4
   Benzamide + Water → benzoate + Ammonium  (cytoplasm)
   Genes: AYS27_RS01820

Plant polysaccharide degradation
1. UDP-apiose:apigenin 7-O-beta-D-glucoside 2-O-beta-D-apiofuranosyltransferase
   Apigenin 7-O-beta-D-glucoside + UDP-apiose ⇌ Apigenin 7-O-[beta-D-apiosyl-(1->2)-beta-D-glucoside] + proton + UDP  (cytoplasm)
   Genes: AYS27_RS01755

Steroid metabolism
1. Acetyl-CoA:cortisol O-acetyltransferase
   Acetyl-CoA + cortisol ⇌ Coenzyme A + Hydrocortisone acetate  (cytoplasm)
   Genes: WP_000886347.1

Nucleotide salvage pathway
1. Adenine Phosphoribosyltransferase, EC 2.4.2.7, 2.4.2.8
   Adenine + 5-Phospho-alpha-D-ribose 1-diphosphate → AMP + Diphosphate  (cytoplasm)
   Genes: AYS27_RS03500 or WP_001006129.1
2. Guanine Phosphoribosyltransferase, EC 2.4.2.22, 2.4.2.7, 2.4.2.8
   Guanine + 5-Phospho-alpha-D-ribose 1-diphosphate → GMP + Diphosphate  (cytoplasm)
   Genes: AYS27_RS04415

Atrazine degradation
1. biuret amidohydrolase
   Biuret + Water ⇌ Allophanate + Ammonium  (cytoplasm)
   Genes: AYS27_RS04720 or WP_001185866.1
2. Biuret amidohydrolase
   Biuret + Water + proton ⇌ Carbon dioxide + Ammonium + Urea  (cytoplasm)
   Genes: AYS27_RS04720 or WP_001185866.1

Transport, extracellular
1. Benzamide diffusion extracellular to periplasm
   Benzamide [extracellular] ⇌ Benzamide [periplasm]

C5-branched dibasic acid metabolism
1. (3S)-citryl-CoA oxaloacetate-lyase (acetyl-CoA-forming)
   (3S)-Citryl-CoA ⇌ Acetyl-CoA + proton + Oxaloacetate  (cytoplasm)
   Genes: WP_000208871.1 or AYS27_RS01815

Oxidative phosphorylation
1. Cytochrome c peroxidase, EC 1.11.1.5
   2 Ferrocytochrome C + Hydrogen peroxide + 2 proton → 2 Ferricytochrome c + 2 Water  (cytoplasm)
   Genes: WP_000881297.1
2. Inorganic Diphosphatase, EC 3.6.1.1
   Water + Diphosphate → proton + 2 hydrogenphosphate  (cytoplasm)
   Genes: AYS27_RS03745 or WP_001047385.1

Squalene and cholesterol synthesis
1. Diphosphomevalonate Decarboxylase, Cytosol
   (R)-5-Diphosphomevalonate + ATP → ADP + Carbon dioxide + Isopentenyl diphosphate + hydrogenphosphate  (cytoplasm)
   Genes: WP_001880685.1
2. (2E,6E)-farnesyl-diphosphate diphosphate-lyase(alpha-farnesene-forming)
   Farnesyl diphosphate ⇌ alpha-Farnesene + Diphosphate  (cytoplasm)
   Genes: AYS27_RS03965 or WP_001094013.1

Bile acid metabolism
1. Glycodeoxycholate hydrolysis by bile salt hydrolase (EC 3.5.1.24), periplasmatic
   Glycodeoxycholic Acid + Water → deoxycholic acid + Glycine + proton  (periplasm)
2. Taurodeoxycholate hydrolysis by bile salt hydrolase (EC 3.5.1.24), periplasmatic
   Water + Taurodeoxycholic acid → deoxycholic acid + Taurine  (periplasm)

tRNA Charging
1. glutamyl-tRNA reductase, EC 1.2.1.70
   L-Glutamyl-tRNA(Glu) + proton + Nicotinamide adenine dinucleotide phosphate - reduced → L-Glutamate 1-semialdehyde + Nicotinamide adenine dinucleotide phosphate + tRNA (Glu)  (cytoplasm)
   Genes: WP_000418315.1 or AYS27_RS01545
2. Glutamyl-tRNA synthetase, EC 6.1.1.17
   ATP + L-glutamate + tRNA (Glu) → AMP + L-Glutamyl-tRNA(Glu) + Diphosphate  (cytoplasm)
   Genes: AYS27_RS02585

Glyoxylate and dicarboxylate metabolism
1. Glycolate oxidase, EC 1.1.3.15
   glycolate + O2 → glyoxylate + Hydrogen peroxide  (cytoplasm)
   Genes: AYS27_RS03165
2. (S)-2-Hydroxy-acid:oxygen 2-oxidoreductase
   O2 + (S)-2-Hydroxy acid ⇌ 2-Oxocarboxylate + Hydrogen peroxide  (cytoplasm)
   Genes: AYS27_RS03165

Geraniol degradation
1. geranial:NAD+ oxidoreductase
   Water + Nicotinamide adenine dinucleotide + trans-Citral ⇌ Geranic acid + 2 proton + Nicotinamide adenine dinucleotide - reduced  (cytoplasm)
   Genes: AYS27_RS06160 or WP_000860891.1

Sphingolipid metabolism
1. Sphingomyelin Phosphodiesterase, EC 3.1.4.12
   Water + sphingomyelin betaine → choline phosphate(1-) + N-acylsphingosine + proton  (cytoplasm)
   Genes: WP_000733539.1 or AYS27_RS00905

Selenoamino acid metabolism
1. Cystathionine Gamma-Lyase, EC 4.4.1.1
   Water + selenomethionine ⇌ 2-Oxobutanoate + Methaneselenol + Ammonium  (cytoplasm)
   Genes: 992043.3.194.peg
2. Selanocystathionine Beta-Synthase, EC 4.2.1.22
   Selenohomocysteine + L-serine → Water + Selenocystathionine  (cytoplasm)
   Genes: AYS27_RS00920

Histidine metabolism
1. iad[c] amidohydrolase, EC 3.5.1.4
   Water + Indole-3-acetamide → indole-3-acetate + Ammonium  (cytoplasm)
   Genes: AYS27_RS01820
2. Imidazolonepropionase, EC 3.5.2.7
   4-Imidazolone-5-propanoate + Water → N-Formimidoyl-L-glutamate + proton  (cytoplasm)
   Genes: WP_000604500.1 or AYS27_RS07715

Taurine and hypotaurine metabolism
1. 3-Sulfoalanine Carboxy-Lyase, EC 4.1.1.15, 4.1.1.29
   L-cysteate(1-) + proton → Carbon dioxide + Taurine  (cytoplasm)
   Genes: AYS27_RS02970 or WP_001158541.1
2. L-arginine:taurine amidinotransferase
   L-arginine + Taurine ⇌ Ornithine + Taurocyamine  (cytoplasm)
   Genes: WP_001155153.1 or AYS27_RS07490

Histone phosphorylation
1. [Protein]-L-serine epimerase
   Protein serine ⇌ [Protein]-D-serine  (cytoplasm)
   Genes: AYS27_RS03390 or WP_000690364.1
2. ATP:protein-L-histidine N(pi)-phosphotransferase
   ATP + Protein histidine → ADP + proton + Protein N-pros-phosphohistidine  (cytoplasm)
   Genes: AYS27_RS05290 or WP_000404799.1

Limonene and pinene degradation
1. cis-2-Methyl-5-isopropylhexa-2,5-dienal dehydrogenase
   cis-2-Methyl-5-isopropylhexa-2,5-dienal + Water + Nicotinamide adenine dinucleotide ⇌ cis-2-Methyl-5-isopropylhexa-2,5-dienoic acid + 2 proton + Nicotinamide adenine dinucleotide - reduced  (cytoplasm)
   Genes: AYS27_RS06160 or WP_000860891.1
2. trans-2-Methyl-5-isopropylhexa-2,5-dienal dehydrogenase
   Water + Nicotinamide adenine dinucleotide + trans-2-Methyl-5-isopropylhexa-2,5-dienal ⇌ 2 proton + Nicotinamide adenine dinucleotide - reduced + trans-2-Methyl-5-isopropylhexa-2,5-dienoic acid  (cytoplasm)
   Genes: WP_000860891.1 or AYS27_RS06160

Naphthalene degradation
1. Spore photoproduct lyase (EC 4.1.99.-)
   2-Methylnaphthalene + Fumarate → Naphthyl-2-methyl-succinic acid  (cytoplasm)
   Genes: WP_000603432.1

Cyanoamino acid metabolism
1. (Z)-phenylacetaldehyde-oxime hydro-lyase
   (Z)-Phenylacetaldehyde oxime ⇌ Benzyl cyanide + Water  (cytoplasm)
   Genes: AYS27_RS05465 or WP_000917959.1

Starch and sucrose metabolism
1. Sucrose:sucrose 1F-beta-D-fructosyltransferase
   2 Sucrose ⇌ 1F-beta-D-Fructosylsucrose + D-glucose  (cytoplasm)
   Genes: WP_000559414.1

Isoquinoline alkaloid biosynthesis
1. S-Adenosyl-L-methionine:unsaturated-phospholipid methyltransferase
   S-Adenosyl-L-methionine + Phospholipid olefinic fatty acid ⇌ S-Adenosyl-L-homocysteine + proton + Phospholipid methylene fatty acid  (cytoplasm)
   Genes: AYS27_RS07430

Others
1. Peptide-methionine thioredoxin-disulfide S-oxidoreductase
   Water + Peptide-L-methionine + Oxidized thioredoxin ⇌ Peptide-L-methionine (R)-S-oxide + Reduced thioredoxin  (cytoplasm)
   Genes: AYS27_RS01465 or WP_000866599.1

Unassigned
1. Isocitrate:NADP+ Oxidoreductase (Decarboxylating) Ec:1.1.1.42
   Isocitrate + Nicotinamide adenine dinucleotide phosphate ⇌ oxalatosuccinate(3-) + proton + Nicotinamide adenine dinucleotide phosphate - reduced  (cytoplasm)
   Genes: AYS27_RS00530
2. Oxalosuccinate:NADP+ Oxidoreductase (Decarboxylating) Ec:1.1.1.42
   oxalatosuccinate(3-) + proton → 2-Oxoglutarate + Carbon dioxide  (cytoplasm)
   Genes: AYS27_RS00530

CoA catabolism
1. ATP:Pantothenate 4-Phosphotransferase, EC 2.7.1.33
   N-[(R)-pantothenoyl]-L-cysteinate + ATP ⇌ N-((R)-4-Phosphopantothenoyl)-L-cysteine + ADP + proton  (cytoplasm)
   Genes: WP_025444818.1

Bile acid synthesis
1. Alcohol Dehydrogenase Bile Acid Biosynthesis
   Nicotinamide adenine dinucleotide + 5beta-cholestane-3alpha,7alpha,26-triol ⇌ proton + Nicotinamide adenine dinucleotide - reduced + 3alpha,7alpha-dihydroxy-5beta-cholestan-26-al  (cytoplasm)
   Genes: AYS27_RS02600 or AYS27_RS07725